53436.3 (emmamglass/PATHGENN): Steroid biosynthesis
Organism: Treponema pallidum subsp. endemicum
4 reactions and 1 gene.
The model file names no subsystems; reactions are grouped by the subsystem or pathway that their identifiers have in BiGG, VMH, KEGG or MetaCyc, so a group may be only a fragment of its pathway.
Gene identifiers with a prefix, such as hhy:Halhy_6584, appear to be sequence matches in KEGG and can belong to other species.

- Episterol + NADP ⇌ 5-Dehydroepisterol + NADPH + H+ in the cytosol. 5alpha-cholest-7-en-3beta-ol, NAD(P)H:oxygen 5-oxidoreductase (EC 1.14.21.6), encoded by hhy:Halhy_6584.
- Episterol ⇌ 2 H+ + 5-Dehydroepisterol in the cytosol. R07491 (EC 1.14.21.6, 1.3.3.-), encoded by hhy:Halhy_6584.
- delta7-Avenasterol ⇌ 5-Dehydroavenasterol + 2 H+ in the cytosol. rxn07317 (EC 1.14.21.6), encoded by hhy:Halhy_6584.
- Lathosterol + NADPH + O2 + H+ → Provitamin D3 + 2 H2O + NADP in the cytosol. Delta7-Sterol-C5(6)-Desaturase (EC 1.14.21.6), encoded by hhy:Halhy_6584.